NAD de novo biosynthesis I (from aspartate) in an organism or community that the file does not name
Subsystem of GCA_000010425.1 (dienerlab/2026_strain_course), a genome-scale metabolic model of an organism or community that the file does not name. It holds 7 reactions and 3 genes.

1. ATP:nicotinamide-nucleotide adenylyltransferase, EC 2.7.7.18
   ATP + Nicotinamide ribonucleotide ⇌ PPi + NAD  (cytosol)
   Genes: AP009256_1_936

2. L-Aspartic acid:oxygen oxidoreductase (deaminating), EC 1.4.3.16
   H2O + O2 + L-Aspartate → NH3 + H2O2 + Oxaloacetate  (cytosol)
   Genes: AP009256_1_613

3. L-aspartate:oxygen oxidoreductase, EC 1.4.3.16
   O2 + L-Aspartate → H+ + H2O2 + Iminoaspartate  (cytosol)
   Genes: AP009256_1_613

4. ATP:nicotinamide-nucleotide adenylyltransferase, EC 2.7.7.18
   ATP + Nicotinate ribonucleotide ⇌ PPi + Deamido-NAD  (cytosol)
   Genes: AP009256_1_936

5. deamido-NAD+:ammonia ligase (AMP-forming), EC 6.3.5.1
   ATP + NH3 + Deamido-NAD → PPi + 2 H+ + NAD + AMP  (cytosol)
   Genes: AP009256_1_1036

6. Deamido-NAD+:L-glutamine amido-ligase (AMP-forming), EC 6.3.5.1
   H2O + ATP + L-Glutamine + Deamido-NAD → PPi + 2 H+ + NAD + AMP + L-Glutamate  (cytosol)
   Genes: AP009256_1_1036

7. L-aspartate : fumarate oxidoreductase (deaminating), EC 1.4.3.16
   L-Aspartate + Fumarate → H+ + Succinate + Iminoaspartate  (cytosol)
   Genes: AP009256_1_613

Genes: AP009256_1_936, AP009256_1_1036, AP009256_1_613